Inositol phosphate metabolism in Escherichia coli KTE94
Subsystem of AGORA2 Escherichia coli KTE94, a genome-scale metabolic model of Escherichia coli KTE94, version 2.01. It holds 11 reactions and 10 genes.

reaction | equation | compartment | EC | gene rule | PMID
1-Phosphatidyl-1D-Myo-Inositol-3, 4-Bisphosphate 4-Phosphohydrolase | H2O + 1-phosphatidyl-1D-myo-inositol 3,4-bisphosphate(5-) -> 1-phosphatidyl-1D-myo-inositol 3-phosphate(3-) + phosphate | cytosol | 3.1.3.66 | WGW_RS01440 | -
Phosphatidylinositol-3, 4, 5-Trisphosphate 3-Phosphatase | H2O + 1-phosphatidyl-1D-myo-inositol 3,4-bisphosphate(5-) -> 1-phosphatidyl-1D-myo-inositol 4-phosphate(3-) + phosphate | cytosol | 3.1.3.67 | WP_000106819.1 | -
ATP:1-phosphatidyl-1D-myo-inositol-4-phosphate 5-phosphotransferase | ATP + 1-phosphatidyl-1D-myo-inositol 4-phosphate(3-) <-> ADP + H+ + phosphatidylinositol 4,5-bisphosphate | cytosol | - | WP_000193393.1 or WP_000818618.1 | -
Phosphatidylinositol-3,4,5-trisphosphate 3-phosphohydrolase | H2O + 1-phosphatidyl-1D-myo-inositol 3,4,5-trisphosphate(7-) <-> phosphatidylinositol 4,5-bisphosphate + phosphate | cytosol | - | WP_000491484.1 | -
Inositol-1, 3-Bisphosphate 3-Phosphatase | H2O + 1D-myo-Inositol 1,3-bisphosphate -> 1D-myo-inositol 1-phosphate(2-) + phosphate | cytosol | 3.1.3.64 | WP_000106819.1 | -
Myo-Inositol 1-Phosphatase | H2O + 1D-myo-inositol 1-phosphate(2-) -> myo-inositol + phosphate | cytosol | 3.1.3.25 | WGW_RS10480 | -
Inositol-1, 4, 5-Trisphosphate 3-Kinase | ATP + 1D-myo-inositol 1,4,5-trisphosphate(6-) -> ADP + H+ + 1D-myo-inositol 1,3,4,5-tetrakisphosphate(8-) | cytosol | - | WGW_RS18560 or WP_000570549.1 | -
Inositol-3, 4-Bisphosphate 4-Phosphatase | H2O + 1D-myo-Inositol 3,4-bisphosphate -> 1D-myo-inositol 3-phosphate(2-) + phosphate | cytosol | 3.1.3.66 | WGW_RS01440 | -
Myo-Inositol 3-Phosphatase | H2O + 1D-myo-inositol 3-phosphate(2-) -> myo-inositol + phosphate | cytosol | 3.1.3.25 | WGW_RS10480 | -
Myo-Inositol 4-Phosphatase | H2O + 1D-myo-inositol 4-phosphate(2-) -> myo-inositol + phosphate | cytosol | 3.1.3.25 | WGW_RS10480 | -
myo-Inositol-hexakisphosphate 6-phosphohydrolase | H2O + myo-inositol hexakisphosphate(12-) <-> myo-inositol 1,3,4,5,6-pentakisphosphate(10-) + phosphate | cytosol | - | WP_001132964.1 or WGW_RS23190 | -